Arachidonic acid metabolism in an organism or community that the file does not name
Subsystem of iCHO3K_cho_generic_unblocked (LewisLabUCSD/iCHO3K), a genome-scale metabolic model of an organism or community that the file does not name. It holds 10 reactions and 9 genes.
The model file names no subsystems; reactions are grouped by the subsystem or pathway that their identifiers have in BiGG, VMH, KEGG or MetaCyc, so a group may be only a fragment of its pathway.

1. Arachidonate:Oxygen 12-Oxidoreductase
   arachidonic acid + o2 => 12(S)-HPETE  (extracellular space)
   Genes: 100764620

2. RE3520
   12(S)-HPETE <=> (5z,9e,14z)-(8xi,11r,12s)-11,12-epoxy-8-hydroxyicosa-5,9,14-trienoate  (extracellular space)
   Genes: 100766810 or 100766519 or 100756109 or 100764638

3. Arachidonate:Oxygen 12-Oxidoreductase
   arachidonic acid + o2 => 12(S)-HPETE  (endoplasmic reticulum)
   Genes: 100764620

4. Arachidonate 12-Lipoxygenase
   12(S)-HPETE + 2 reduced glutathione => 12-hydroxyeicosatetraenoate + glutathione disulfide (oxidized glutathione) + h2o  (endoplasmic reticulum)
   Genes: 100764620

5. Arachidonate 5-Lipoxygenase
   12-hydroxyeicosatetraenoate + 2 proton + o2 => h2o + leukotriene b4(1-)  (endoplasmic reticulum)
   Genes: 100772492

6. RE3513
   2 12-hydroxyeicosatetraenoate + o2 => 2 leukotriene b4(1-)  (endoplasmic reticulum)

7. Arachidonate 12-Lipoxygenase
   12(S)-HPETE + 2 reduced glutathione => 12-hydroxyeicosatetraenoate + oxidized glutathione + h2o  (cytosol)
   Genes: 100764620

8. RE3513
   2 12-hydroxyeicosatetraenoate + o2 => 2 5,12-dihydroxy-6,8,10,14-eicosatetraenoic acid  (cytosol)

9. Leukotriene-B4 20-Monooxygenase
   5,12-dihydroxy-6,8,10,14-eicosatetraenoic acid + proton + nicotinamide adenine dinucleotide phosphate - reduced + o2 => 5,12,20-trihete + h2o + nicotinamide adenine dinucleotide phosphate  (cytosol)
   Genes: 100773614 or 100761725

10. RE3520
   12(S)-HPETE <=> (5z,9e,14z)-(8xi,11r,12s)-11,12-epoxy-8-hydroxyicosa-5,9,14-trienoate  (cytosol)
   Genes: 100765235